Cofactor and Prosthetic Group Biosynthesis in Chromobacterium violaceum ATCC 12472
Subsystem of KBase model GCF_000007705.1, a genome-scale metabolic model of Chromobacterium violaceum ATCC 12472. It holds 6 reactions and 7 genes.
The model file names no subsystems; reactions are grouped by the subsystem or pathway that their identifiers have in BiGG, VMH, KEGG or MetaCyc, so a group may be only a fragment of its pathway.

reaction | equation | compartment | EC | gene rule | PMID
rxn08180_c0: Biotin synthase | S-Adenosyl-L-methionine + S + Dethiobiotin -> L-Methionine + H+ + BIOT + 5'-Deoxyadenosine | cytosol | 2.8.1.6 | bioB | -
rxn05293_c0: 2C-methyl-D-erythritol 2,4 cyclodiphosphate dehydratase | NADH + H+ + 2-C-methyl-D-erythritol2-4-cyclodiphosphate -> H2O + NAD + 1-Hydroxy-2-methyl-2-butenyl 4-diphosphate | cytosol | - | ispG | -
rxn10094_c0: S-adenosylmethione:2-demethylmenaquinone methyltransferase | S-Adenosyl-L-methionine + 2-Demethylmenaquinone 8 -> S-Adenosyl-homocysteine + H+ + Menaquinone 8 | cytosol | - | CV_RS00775 | -
rxn04046_c0: Cobalt-precorrin-2 C(20)-methyltransferase | S-Adenosyl-L-methionine + 2 H+ + Cobalt-precorrin 2 <-> S-Adenosyl-homocysteine + Cobalt-precorrin 3 | cytosol | 2.1.1.151 | cobI | -
rxn09310_c0: thiazole phosphate synthesis | ATP + L-Tyrosine + L-Cysteine + 1-deoxy-D-xylulose5-phosphate -> H2O + CO2 + PPi + AMP + L-Alanine + 2 H+ + 4-Methyl-5--2-phosphoethyl-thiazole + 4-Hydroxy-benzylalcohol | cytosol | - | thiS and CV_RS18640 and CV_RS21145 | -
rxn08131_c0: 4-amino-2-methyl-5-phosphomethylpyrimidine synthetase | H2O + NAD + AIR -> NADH + 2 Formate + 4 H+ + 4-Amino-5-phosphomethyl-2-methylpyrimidine | cytosol | - | - | -